Lactobacillus taiwanensis strain 107u (Tjmoutinho/Lactobacillus), a genome-scale metabolic model of Lactobacillus taiwanensis: subsystems with one or two reactions
The model file names no subsystems; reactions are grouped by the subsystem or pathway that their identifiers have in BiGG, VMH, KEGG or MetaCyc, so a group may be only a fragment of its pathway.

Limonene and pinene degradation
- H2O + NAD + trans-2-Methyl-5-isopropylhexa-2,5-dienal <-> NADH + 2 H+ + trans-2-Methyl-5-isopropylhexa-2,5-dienoic acid in the cytosol. trans-2-Methyl-5-isopropylhexa-2,5-dienal dehydrogenase (EC 1.2.1.-), encoded by 508451_._21_._peg_._132.
- H2O + NAD + cis-2-Methyl-5-isopropylhexa-2,5-dienal <-> NADH + 2 H+ + cis-2-Methyl-5-isopropylhexa-2,5-dienoic acid in the cytosol. cis-2-Methyl-5-isopropylhexa-2,5-dienal dehydrogenase (EC 1.2.1.-), encoded by 508451_._21_._peg_._132.

S-adenosyl-L-methionine cycle I
- S-Ribosylhomocysteine -> Homocysteine + 4-5-dihydroxy-2-3-pentanedione in the cytosol. S-ribosylhomocysteine lyase (EC 4.4.1.21), encoded by 508451_._21_._peg_._1504.

Methane metabolism
- ATP + D-fructose-6-phosphate <-> ADP + H+ + D-fructose-1,6-bisphosphate in the cytosol. ATP:D-fructose-6-phosphate 1-phosphotransferase (EC 2.7.1.11), encoded by 508451_._21_._peg_._1275 or (508451_._21_._peg_._439 or 508451_._21_._peg_._440).
- D-fructose-1,6-bisphosphate <-> Glycerone-phosphate + Glyceraldehyde3-phosphate in the cytosol. D-fructose-1,6-bisphosphate D-glyceraldehyde-3-phosphate-lyase (glycerone-phosphate-forming) (EC 4.1.2.13), encoded by 508451_._21_._peg_._1804.

Citrate cycle (TCA cycle)
- ATP + CoA + Citrate <-> ADP + Phosphate + Acetyl-CoA + Oxaloacetate in the cytosol. acetyl-CoA:oxaloacetate C-acetyltransferase [(pro-S)-carboxymethyl-forming, ADP-phosphorylating] (EC 2.3.3.8), encoded by 508451_._21_._peg_._779.
- L-Malate <-> H2O + Fumarate in the cytosol. (S)-malate hydro-lyase (fumarate-forming) (EC 4.2.1.2), encoded by 508451_._21_._peg_._1442.

(aminomethyl)phosphonate degradation
- H2O + PPi -> 2 Phosphate + H+ in the cytosol. diphosphate phosphohydrolase (EC 3.6.1.1), encoded by 508451_._21_._peg_._1524.

beta-Alanine metabolism
- H2O + N-Acetyl-beta-alanine <-> Acetate + beta-Alanine in the cytosol. N-Acetyl-beta-alanine amidohydrolase (EC 3.5.1.21), encoded by 508451_._21_._peg_._267.

Phosphonate and phosphinate metabolism
- CTP + Ciliatine <-> PPi + H+ + CMPciliatine in the cytosol. CTP:ethanolamine-phosphate cytidylyltransferase (EC 2.7.7.14), encoded by 508451_._21_._peg_._2005.

Ascorbate and aldarate metabolism
- D-Mucic acid -> H2O + 5-Dehydro-4-deoxy-D-glucarate in the cytosol. galactarate hydro-lyase (5-dehydro-4-deoxy-D-glucarate-forming) (EC 4.2.1.42), encoded by 508451_._21_._peg_._521.
- Phosphate + H+ + GDP-L-galactose <-> GDP + L-Galactose 1-phosphate in the cytosol. rxn07493 (EC 2.7.7.-, 2.7.7.69), encoded by 508451_._21_._peg_._1639.

Taurine and hypotaurine metabolism
- ATP + Acetate <-> ADP + Acetylphosphate in the cytosol. ATP:acetate phosphotransferase (EC 2.7.2.1, 2.7.2.15), encoded by 508451_._21_._peg_._2105 or 508451_._21_._peg_._837.
- Phosphate + Acetyl-CoA <-> CoA + Acetylphosphate in the cytosol. acetyl-CoA:phosphate acetyltransferase (EC 2.3.1.8), encoded by 508451_._21_._peg_._865.

pyruvate fermentation to opines
- H2O + NAD + beta-Alanopine <-> NADH + Pyruvate + H+ + beta-Alanine in the cytosol. N-(D-1-carboxyethyl)-beta-alanine:NAD+ oxidoreductase (beta-alanine-forming) (EC 1.5.1.26), encoded by 508451_._21_._peg_._1038.

Phenylalanine metabolism
- NAD + CoA + Acetaldehyde <-> NADH + Acetyl-CoA + H+ in the cytosol. acetaldehyde:NAD+ oxidoreductase (CoA-acetylating) (EC 1.2.1.10), encoded by 508451_._21_._peg_._571.
- L-Phenylalanine + H+ -> CO2 + Phenethylamine in the cytosol. L-phenylalanine carboxy-lyase (phenylethylamine-forming) (EC 4.1.1.28, 4.1.1.53), encoded by 508451_._21_._peg_._1380.

Fatty Acid Degradation
- 2 Acetyl-CoA <-> CoA + Acetoacetyl-CoA in the cytosol. Acetyl-CoA:acetyl-CoA C-acetyltransferase (EC 2.3.1.9), encoded by 508451_._21_._peg_._2034 or 508451_._21_._peg_._2034.
- NAD + 1-Alcohol <-> NADH + H+ + RCHO in the cytosol. primary_alcohol:NAD+ oxidoreductase (EC 1.1.1.1, 1.1.1.71), encoded by 508451_._21_._peg_._1587 or 508451_._21_._peg_._1617 or 508451_._21_._peg_._571.

L-proline biosynthesis II (from arginine)
- H2O + 2 H+ + Citrulline <-> CO2 + NH3 + Ornithine in the cytosol. L-Citrulline N5-carbamoyldihydrolase (EC 3.5.1.20), encoded by 508451_._21_._peg_._1568 or 508451_._21_._peg_._332.

poly(ribitol phosphate) wall teichoic acid biosynthesis I (B. subtilis)
- UDP-N-acetyl-D-mannosamine + Undecaprenyl diphospho N-acetyl-glucosamine <-> UDP + N-Acetyl-beta-D-mannosaminyl-1,4-N-acetyl-D- glucosaminyldiphosphoundecaprenol in the cytosol. UDP-N-acetyl-D-mannosamine:N-acetyl-beta-D-glucosaminyldiphosphoundecaprenol beta-1,4-N-acetylmannosaminyltransferase (EC 2.4.1.187), encoded by 508451_._21_._peg_._611.

Steroid biosynthesis
- S-Adenosyl-L-methionine + Cycloartenol <-> S-Adenosyl-homocysteine + H+ + 24-Methylenecycloartanol in the cytosol. rxn07312 (EC 2.1.1.41), encoded by 508451_._21_._peg_._1039.
- S-Adenosyl-L-methionine + Zymosterol <-> S-Adenosyl-homocysteine + H+ + Fecosterol in the cytosol. S-Adenosyl-L-methionine:zymosterol C-methyltransferase (EC 2.1.1.41), encoded by 508451_._21_._peg_._1039.

fructan biosynthesis
- 2 Sucrose <-> D-Glucose + 1F-beta-D-Fructosylsucrose in the cytosol. sucrose:sucrose 1'-beta-D-fructosyltransferase (EC 2.4.1.99), encoded by 508451_._21_._peg_._615.

glycerol degradation I
- Glycerol [cytosol] <-> Glycerol [extracellular]. glycerol transport in/out via diffusion reversible, encoded by 508451_._21_._peg_._1817.

citrate lyase activation
- ATP + Dephospho-CoA <-> Adenine + 2'-(5''-triphosphoribosyl)-3'-dephospho-CoA in the cytosol. ATP:3'-dephospho-CoA 5-triphosphoribosyltransferase (EC 2.4.2.52, 2.7.8.25), encoded by 508451_._21_._peg_._758.

Clavulanic acid biosynthesis
- L-Arginine + Glyceraldehyde3-phosphate <-> Phosphate + H+ + L-N2-(2-Carboxyethyl)arginine in the cytosol. rxn03762 (EC 2.5.1.66), encoded by 508451_._21_._peg_._141.

Riboflavin metabolism
- ATP + Riboflavin <-> ADP + FMN + H+ in the cytosol. ATP:riboflavin 5'-phosphotransferase (EC 2.7.1.26), encoded by 508451_._21_._peg_._1052 and 508451_._21_._peg_._1052.
- ATP + FMN -> PPi + FAD in the cytosol. ATP:FMN adenylyltransferase (EC 2.7.7.2), encoded by 508451_._21_._peg_._1052 and 508451_._21_._peg_._1052.

Carbon fixation in photosynthetic organisms
- Sedoheptulose 1,7-bisphosphate <-> Glycerone-phosphate + D-Erythrose4-phosphate in the cytosol. Sedoheptulose 1,7-bisphosphate D-glyceraldehyde-3-phosphate-lyase (EC 4.1.2.-, 4.1.2.13), encoded by 508451_._21_._peg_._1804.
- Phosphate + D-fructose-6-phosphate -> H2O + Acetylphosphate + D-Erythrose4-phosphate in the cytosol. D-fructose-6-phosphate D-erythrose-4-phosphate-lyase (adding phosphate; acetyl-phosphate-forming) (EC 4.1.2.22), encoded by 508451_._21_._peg_._655.

Synthesis and degradation of ketone bodies
- H2O + Acetyl-CoA + Acetoacetyl-CoA -> CoA + H+ + HMG-CoA in the cytosol. acetyl-CoA:acetoacetyl-CoA C-acetyltransferase (thioester-hydrolysing, carboxymethyl-forming) (EC 2.3.3.10, 4.1.3.5), encoded by 508451_._21_._peg_._2036.

Ether lipid metabolism
- CMP + 2 H+ + Plasmenylethanolamine <-> CDPethanolamine + 1-Alkenyl-2-acylglycerol in the cytosol. rxn07261 (EC 2.7.8.1), encoded by 508451_._21_._peg_._718.
- CDPethanolamine + 1-Alkyl-2-acylglycerol <-> CMP + 2 H+ + 1-Alkyl-2-acylglycerophosphoethanolamine in the cytosol. CDPethanolamine:1-alkyl-2-acylglycerol ethanolaminephosphotransferase (EC 2.7.8.1), encoded by 508451_._21_._peg_._718.

succinoglycan biosynthesis
- UDP-galactose + Undecaprenylphosphate <-> UMP + alpha-D-Galactosyl-diphosphoundecaprenol in the cytosol. UDP galactose:undecaprenyl-phosphate galactose phosphotransferase (EC 2.7.8.6), encoded by 508451_._21_._peg_._661.

Polycyclic aromatic hydrocarbon degradation
- H2O + NAD + 1-Hydroxy-2-naphthaldehyde <-> NADH + 2 H+ + 1-Hydroxy-2-naphthoate in the cytosol. rxn03921 (EC 1.2.1.-), encoded by 508451_._21_._peg_._132.
- H2O + NAD + o-Formylbenzoic acid <-> NADH + 2 H+ + Phthalate in the cytosol. 2-formylbenzoate:NAD+ oxidoreductase (EC 1.2.1.78), encoded by 508451_._21_._peg_._132.

Lysine degradation
- 2-Oxo-6-aminocaproate -> H2O + H+ + delta1-Piperideine-2-carboxylate in the cytosol. 6-Amino-2-oxohexanoate cyclation, no gene assigned.

Chloroalkane and chloroalkene degradation
- NAD + trans-3-Chloro-2-propene-1-ol <-> NADH + H+ + 3-Chloroallyl aldehyde in the cytosol. trans-3-Chloro-2-propene-1-ol:NAD+ oxidoreductase (EC 1.1.1.1), encoded by 508451_._21_._peg_._1587 or 508451_._21_._peg_._1617 or 508451_._21_._peg_._571.
- NAD + cis-3-Chloro-2-propene-1-ol <-> NADH + H+ + cis-3-Chloroallyl aldehyde in the cytosol. cis-3-Chloro-2-propene-1-ol:NAD+ oxidoreductase (EC 1.1.1.1), encoded by 508451_._21_._peg_._1587 or 508451_._21_._peg_._1617 or 508451_._21_._peg_._571.

Flavone and flavonol biosynthesis
- S-Adenosyl-L-methionine + Apigenin <-> S-Adenosyl-homocysteine + H+ + Acacetin in the cytosol. S-Adenosyl-L-methionine:5,7,4'-trihydroxyflavone 4'-O-methyltransferase (EC 2.1.1.75), encoded by 508451_._21_._peg_._1071.

Butanoate metabolism
- ACTN <-> (S)-Acetoin in the cytosol. (R)-Acetoin racemase (EC 5.1.2.4), encoded by 508451_._21_._peg_._1105.

rubber biosynthesis
- Isopentenyldiphosphate + Farnesyldiphosphate -> PPi + H+ + trans,trans,cis-Geranylgeranyl diphosphate in the cytosol. Farnesyl diphosphate:Isopentenyl diphosphate farnesyl cistransferase (EC 2.5.1.-), encoded by 508451_._21_._peg_._1064.

Nitrogen metabolism
- H2O + NADP + Nitrite <-> NADPH + H+ + Nitrate in the cytosol. nitrite:NADP+ oxidoreductase (EC 1.7.1.2, 1.7.1.3), encoded by 508451_._21_._peg_._2058.

sophoraflavanone G biosynthesis
- DMAPP + Leachianone G <-> PPi + H+ + Sophoraflavanone G in the cytosol. dimethylallyl-diphosphate:leachianone-G 2''-dimethylallyltransferase (EC 2.5.1.71), encoded by 508451_._21_._peg_._2028.

glycerol degradation V
- Phosphoenolpyruvate + Glycerone <-> Pyruvate + Glycerone-phosphate in the cytosol. Phosphoenolpyruvate:glycerone phosphotransferase (EC 2.7.1.121), encoded by 508451_._21_._peg_._1024 or 508451_._21_._peg_._1024 or 508451_._21_._peg_._1025 or 508451_._21_._peg_._1026.

heterolactic fermentation
- NAD + 6-Phospho-D-gluconate <-> NADH + CO2 + D-Ribulose5-phosphate in the cytosol. rxn11040 (EC 1.1.1.343, 1.1.1.44), encoded by 508451_._21_._peg_._404.

ATP biosynthesis
- ADP [cytosol] + Phosphate [cytosol] + 4 H+ [extracellular] <-> H2O [cytosol] + ATP [cytosol] + 3 H+ [cytosol]. F(1)-ATPase (EC 3.6.3.14, 7.1.2.2), encoded by 508451_._21_._peg_._750 and 508451_._21_._peg_._751 and 508451_._21_._peg_._752 and 508451_._21_._peg_._753 and 508451_._21_._peg_._754.

D-Alanine metabolism
- L-Alanine <-> D-Alanine in the cytosol. alanine racemase (EC 5.1.1.1), encoded by 508451_._21_._peg_._1946 or 508451_._21_._peg_._1759.
- ATP + 2 D-Alanine -> ADP + Phosphate + H+ + Ala-Ala in the cytosol. D-AlanineD-Alanine ligase (ADP-forming) (EC 6.3.2.4), no gene assigned.

Lipopolysaccharide biosynthesis
- CTP + KDO -> PPi + H+ + CMP-KDO in the cytosol. CTP:3-deoxy-D-manno-octulosonate cytidylyltransferase (EC 2.7.7.38), encoded by 508451_._21_._peg_._1063.

superpathway of methylglyoxal degradation
- D-Lactate + Ubiquinone-8 -> Pyruvate + Ubiquinol-8 in the cytosol. D-lactate dehydrogenase (EC 1.1.-.-, 1.1.2.4, 1.1.5.-), encoded by 508451_._21_._peg_._341.

aerobic respiration I (cytochrome c)
- NADH + H+ + Ubiquinone-8 -> NAD + Ubiquinol-8 in the cytosol. dihydronicotinamide adenine dinucleotide-coenzyme Q reductase (EC 1.6.5.2, 1.6.5.3, 1.6.5.9), encoded by 508451_._21_._peg_._1364.

dibenzothiophene desulfurization
- H2O + 2'-Hydroxybiphenyl-2-sulfinate <-> Sulfite + 2-Biphenylol in the cytosol. 2'-hydroxybiphenyl-2-sulfinate sulfohydrolase (EC 3.13.1.3), encoded by 508451_._21_._peg_._154.

lactose degradation II
- H2O + 3-Ketolactose <-> beta-D-Glucose + 3-Keto-beta-D-galactose in the cytosol. 3-Ketolactose galactohydrolase (EC 3.2.1.23), encoded by 508451_._21_._peg_._891.

Carotenoid biosynthesis
- Violaxanthin <-> Neoxanthin in the cytosol. violaxanthin-neoxanthin isomerase (epoxide-opening) (EC 5.3.99.9), encoded by 508451_._21_._peg_._207 or 508451_._21_._peg_._52.
- 9'-cis-Neoxanthin <-> 9-cis-Violaxanthin in the cytosol. violaxanthin-neoxanthin isomerase (epoxide-opening) (EC 5.3.99.9), encoded by 508451_._21_._peg_._207 or 508451_._21_._peg_._52.

Cyanoamino acid metabolism
- (Z)-Phenylacetaldehyde oxime <-> H2O + Benzyl cyanide in the cytosol. (Z)-phenylacetaldehyde-oxime hydro-lyase (EC 4.99.1.7), encoded by 508451_._21_._peg_._1946.

ophiobolin F biosynthesis
- Isopentenyldiphosphate + Geranylgeranyl diphosphate -> PPi + H+ + pendp in the cytosol. geranylgeranyl-diphosphate:isopentenyl-diphosphate transtransferase (EC 2.5.1.81), encoded by 508451_._21_._peg_._512.

Metabolism of xenobiotics by cytochrome P450
- NADH + H+ + Chloral hydrate <-> H2O + NAD + Trichloroethanol in the cytosol. Trichloroethanol:NAD+ oxidoreductase (EC 1.1.1.1), encoded by 508451_._21_._peg_._1587 or 508451_._21_._peg_._1617 or 508451_._21_._peg_._571.

Glycosphingolipid biosynthesis - ganglio series
- CMP-N-acetylneuraminate + GM3 <-> CMP + H+ + GD3 in the cytosol. CMP-N-acetylneuraminate:alpha-N-acetylneuraminyl-2,3-beta-D-galactoside alpha-2,8-N-acetylneuraminyltransferase (EC 2.4.99.8), encoded by 508451_._21_._peg_._1117.
- H2O + GM1 <-> Galactose + GM2 in the cytosol. D-Galactosyl-N-acetyl-D-galactosaminyl-(N-acetylneuraminyl)-D- galactosyl-D-glucosylceramide galactohydrolase (EC 3.2.1.23), encoded by 508451_._21_._peg_._891.

L-lysine biosynthesis V
- NADPH + H+ + N2-Acetyl-L-aminoadipyl-delta-phosphate -> NADP + Phosphate + N2-Acetyl-L-aminoadipate semialdehyde in the cytosol. rxn04658 (EC 1.2.1.-), encoded by 508451_._21_._peg_._132.

Glycerolipid metabolism
- NAD + Glycerol <-> NADH + H+ + D-Glyceraldehyde in the cytosol. Glycerol:NAD+ oxidoreductase (EC 1.1.1.-, 1.1.1.1, 1.1.1.21), encoded by 508451_._21_._peg_._1587 or 508451_._21_._peg_._1617 or 508451_._21_._peg_._571.

Drug metabolism - other enzymes
- H2O + H+ + 5'-Deoxy-5-fluorocytidine <-> NH3 + Doxifluridine in the cytosol. 5'-deoxy-5-fluorocytidine aminohydrolase (EC 3.5.4.5), encoded by 508451_._21_._peg_._1120.

C5-Branched dibasic acid metabolism
- CO2 + 2-Oxobutyrate <-> H+ + Methyloxaloacetate in the cytosol. methyloxaloacetate carboxy-lyase (2-oxobutanoate-forming) (EC 4.1.1.3), encoded by 508451_._21_._peg_._1652.

sedoheptulose bisphosphate bypass
- ATP + Sedoheptulose7-phosphate <-> ADP + H+ + Sedoheptulose 1,7-bisphosphate in the cytosol. ATP:Sedoheptulose 7-phosphate 1-phosphotransferase (EC 2.7.1.11), encoded by 508451_._21_._peg_._1275 or (508451_._21_._peg_._439 or 508451_._21_._peg_._440).

pentose phosphate pathway (oxidative branch) I
- NADP + D-glucose-6-phosphate <-> NADPH + H+ + 6-phospho-D-glucono-1-5-lactone in the cytosol. D-glucose-6-phosphate:NADP+ 1-oxidoreductase (EC 1.1.1.363, 1.1.1.49), encoded by 508451_._21_._peg_._2091.

Folate biosynthesis
- ATP + L-Glutamate + Dihydropteroate -> ADP + Phosphate + H+ + Dihydrofolate in the cytosol. 7,8-dihydropteroate:L-glutamate ligase (ADP-forming) (EC 6.3.2.12, 6.3.2.17), encoded by 508451_._21_._peg_._730 and 508451_._21_._peg_._730.
- ATP + L-Glutamate + Tetrahydrofolate -> ADP + Phosphate + H+ + THF-L-glutamate in the cytosol. Tetrahydrofolate:L-glutamate gamma-ligase (ADP-forming) (EC 6.3.2.17), encoded by 508451_._21_._peg_._730 and 508451_._21_._peg_._730.

superpathway of pentose and pentitol degradation
- D-Arabinonate <-> H2O + 2-Dehydro-3-deoxy-D-xylonate in the cytosol. D-Arabinonate hydro-lyase (EC 4.2.1.5), encoded by 508451_._21_._peg_._1822 or 508451_._21_._peg_._923.

Benzoate degradation
- H2O + NAD + CO2 + Quinol -> NADH + O2 + 2 H+ + 4-Hydroxybenzoate in the cytosol. 4-hydroxybenzoate,NADH:oxygen oxidoreductase (1-hydroxylating, decarboxylating) (EC 1.14.13.64), no gene assigned.

Fatty acid biosynthesis
- ocdca + ACP -> H2O + Octadecanoyl-ACP in the cytosol. fatty-acyl-ACP hydrolase (EC 3.1.2.14), no gene assigned.
- CoA + CO2 + Acetoacetyl-ACP -> Acetyl-CoA + Malonyl-acyl-carrierprotein- in the cytosol. FabH (EC 2.3.1.180), no gene assigned.

enterobacterial common antigen biosynthesis
- UDP-N-acetylglucosamine + Undecaprenylphosphate -> UMP + Undecaprenyl diphospho N-acetyl-glucosamine in the cytosol. UDP-N-acetyl-D-glucosamine:undecaprenyl-phosphate N-acetyl-D-glucosamine phosphotransferase (EC 2.7.8.33), no gene assigned.

superpathway of chorismate metabolism
- 1-4-Dihydroxy-2-naphthoate + Farnesylfarnesylgeraniol -> CO2 + PPi + 2-Demethylmenaquinol 8 in the cytosol. 1,4-dihydroxy-2-naphthoate octaprenyltransferase (EC 2.5.1.74), no gene assigned.
- S-Adenosyl-L-methionine + 2-Demethylmenaquinol 8 -> S-Adenosyl-homocysteine + H+ + Menaquinol 8 in the cytosol. S-adenosylmethione:2-demthylmenaquinole methyltransferase (menaquinone 8) (EC 2.1.1.163), no gene assigned.

L-isoleucine degradation I
- NAD + CoA + 3MOP -> NADH + CO2 + 2-Methylbutyryl-CoA in the cytosol. (S)-3-methyl-2-oxopentanoate:NAD+ 2-oxidoreductase (CoA-methylbutanoylating) (EC 1.2.1.-, 1.2.1.25), no gene assigned.

L-leucine degradation I
- NAD + CoA + 4MOP -> NADH + CO2 + Isovaleryl-CoA in the cytosol. 4-methyl-2-oxopentanoate:NAD+ oxidoreductase (CoA-mehtylpropanoylating) (EC 1.2.1.25), no gene assigned.

glycine betaine biosynthesis IV (from glycine)
- S-Adenosyl-homocysteine + H+ + BET -> S-Adenosyl-L-methionine + Dimethylglycine in the cytosol. S-adenosyl-L-methionine:N,N-dimethylglycine N-methyltransferase (EC 2.1.1.-, 2.1.1.157, 2.1.1.161), no gene assigned.
- S-Adenosyl-homocysteine + H+ + Dimethylglycine -> S-Adenosyl-L-methionine + Sarcosine in the cytosol. S-adenosyl-L-methionine:sarcosine N-methyltransferase (EC 2.1.1.-, 2.1.1.156, 2.1.1.157), no gene assigned.

Valine, leucine and isoleucine biosynthesis
- H2O + NAD + L-Isoleucine -> NADH + NH3 + H+ + 3MOP in the cytosol. L-Isoleucine:NAD+ oxidoreductase(deaminating) (EC 1.4.1.9), no gene assigned.